A KEGG organism pathway
Organism: Paenibacillus sp. FSL R7-0273 (Prokaryotes > Bacteria > Bacilli > Paenibacillus)
Genes are placed on KEGG's reference pathway by orthology. The organism may not use every step.

[Reaction sequence 1]
1. 5-(2-Hydroxyethyl)-4-methylthiazole => 4-Methyl-5-(2-phosphooxyethyl)thiazole. ATP + 5-(2-Hydroxyethyl)-4-methylthiazole <=> ADP + 4-Methyl-5-(2-phosphooxyethyl)thiazole (R04448, EC 2.7.1.50). Catalysed by hydroxyethylthiazole kinase: R70723_14050.
2. New starting compound: 4-Amino-5-hydroxymethyl-2-methylpyrimidine => 4-Amino-2-methyl-5-(phosphooxymethyl)pyrimidine. ATP + 4-Amino-5-hydroxymethyl-2-methylpyrimidine <=> ADP + 4-Amino-2-methyl-5-(phosphooxymethyl)pyrimidine (R03471, EC 2.7.1.49). Catalysed by hydroxymethylpyrimidine/phosphomethylpyrimidine kinase: R70723_14045.
3. 4-Amino-2-methyl-5-(phosphooxymethyl)pyrimidine => 4-Amino-5-hydroxymethyl-2-methylpyrimidine diphosphate. ATP + 4-Amino-2-methyl-5-(phosphooxymethyl)pyrimidine <=> ADP + 4-Amino-5-hydroxymethyl-2-methylpyrimidine diphosphate (R04509, EC 2.7.4.7). Catalysed by hydroxymethylpyrimidine/phosphomethylpyrimidine kinase: R70723_14045.
4. 4-Amino-5-hydroxymethyl-2-methylpyrimidine diphosphate + 4-Methyl-5-(2-phosphooxyethyl)thiazole => Thiamin monophosphate. 4-Amino-5-hydroxymethyl-2-methylpyrimidine diphosphate + 4-Methyl-5-(2-phosphooxyethyl)thiazole <=> Diphosphate + Thiamin monophosphate (R03223, EC 2.5.1.3). Catalysed by thiamine-phosphate pyrophosphorylase: thiE (R70723_14040).

[Reaction sequence 2 (genes listed for only part of it)]
1. Sulfur-carrier protein => Adenylyl-[sulfur-carrier protein]. Reaction R07459. No gene is listed for this step.
2. Adenylyl-[sulfur-carrier protein] => Thiocarboxy-[sulfur-carrier protein]. [Enzyme]-S-sulfanylcysteine + Adenylyl-[sulfur-carrier protein] + Reduced acceptor <=> AMP + Thiocarboxy-[sulfur-carrier protein] + [Enzyme]-cysteine + Acceptor (R07461, EC 2.8.1.4). Catalysed by tRNA uracil 4-sulfurtransferase: R70723_24735.
3. New starting compound: L-Tyrosine => Iminoglycine. L-Tyrosine + S-Adenosyl-L-methionine + Reduced acceptor <=> Iminoglycine + 4-Cresol + 5'-Deoxyadenosine + L-Methionine + Acceptor (R10246, EC 4.1.99.19). Catalysed by 2-iminoacetate synthase: R70723_10635, R70723_15805.
4. 1-Deoxy-D-xylulose 5-phosphate + Iminoglycine + Thiocarboxy-[sulfur-carrier protein] => 2-[(2R,5Z)-2-Carboxy-4-methylthiazol-5(2H)-ylidene]ethyl phosphate. 1-Deoxy-D-xylulose 5-phosphate + Iminoglycine + Thiocarboxy-[sulfur-carrier protein] <=> 2-[(2R,5Z)-2-Carboxy-4-methylthiazol-5(2H)-ylidene]ethyl phosphate + Sulfur-carrier protein + 2 H2O (R10247, EC 2.8.1.10). Catalysed by thiazole synthase: R70723_10630.
5. 2-[(2R,5Z)-2-Carboxy-4-methylthiazol-5(2H)-ylidene]ethyl phosphate <=> 2-(2-Carboxy-4-methylthiazol-5-yl)ethyl phosphate (R09977, EC 5.3.99.10). Catalysed by thiazole tautomerase (transcriptional regulator TenI): R70723_10620.
6. New starting compound: Aminoimidazole ribotide => 4-Amino-2-methyl-5-(phosphooxymethyl)pyrimidine. Reaction R03472. No gene is listed for this step.
7. 4-Amino-2-methyl-5-(phosphooxymethyl)pyrimidine => 4-Amino-5-hydroxymethyl-2-methylpyrimidine diphosphate. Reaction R04509 (R70723_14045), as in step 3 of reaction sequence 1.
8. 4-Amino-5-hydroxymethyl-2-methylpyrimidine diphosphate + 2-(2-Carboxy-4-methylthiazol-5-yl)ethyl phosphate => Thiamin monophosphate. 4-Amino-5-hydroxymethyl-2-methylpyrimidine diphosphate + 2-(2-Carboxy-4-methylthiazol-5-yl)ethyl phosphate <=> Thiamin monophosphate + Diphosphate + CO2 (R10712, EC 2.5.1.3). Catalysed by thiamine-phosphate pyrophosphorylase: thiE.
9. Thiamin monophosphate => Thiamin diphosphate. Reaction R00617. No gene is listed for this step.

[Further reactions]
- Thiamin monophosphate => Thiamine. Thiamin monophosphate + H2O <=> Thiamine + Orthophosphate (R02135, EC 3.1.3.1, 3.1.3.100). Catalysed by alkaline phosphatase: R70723_14565, R70723_29855; ribosome biogenesis GTPase / thiamine phosphate phosphatase: R70723_13680, R70723_18455, R70723_19115.
- Thiamine => Thiamin diphosphate. ATP + Thiamine <=> AMP + Thiamin diphosphate (R00619, EC 2.7.6.2). Catalysed by thiamine pyrophosphokinase: R70723_18130.
- Thiamin diphosphate => Thiamin monophosphate. Thiamin diphosphate + H2O <=> Thiamin monophosphate + Orthophosphate (R00615, EC 3.6.1.-). Catalysed by ribosome biogenesis GTPase / thiamine phosphate phosphatase: R70723_13680, R70723_18455, R70723_19115.
- Thiamin diphosphate => Thiamin triphosphate. Thiamin diphosphate + ADP <=> Thiamin triphosphate + AMP (R11319, EC 2.7.4.3). Catalysed by adenylate kinase: R70723_29515.
- D-Glyceraldehyde 3-phosphate + Pyruvate => 1-Deoxy-D-xylulose 5-phosphate. Pyruvate + D-Glyceraldehyde 3-phosphate <=> 1-Deoxy-D-xylulose 5-phosphate + CO2 (R05636, EC 2.2.1.7). Catalysed by 1-deoxy-D-xylulose-5-phosphate synthase: R70723_22220.
- [Enzyme]-cysteine + L-Cysteine => [Enzyme]-S-sulfanylcysteine. [Enzyme]-cysteine + L-Cysteine <=> [Enzyme]-S-sulfanylcysteine + L-Alanine (R07460, EC 2.8.1.7). Catalysed by cysteine desulfurase: R70723_24740, R70723_25280.

The pathway described above: Thiamine metabolism - Paenibacillus sp. FSL R7-0273
KEGG pathway paea00730
Class: Metabolism > Metabolism of cofactors and vitamins

[Modules complete in this genome]
- Thiamine salvage pathway, HMP/HET => TMP (M00899)
